One subsystem of AGORA2 Klebsiella pneumoniae subsp pneumoniae ST258 490, a genome-scale metabolic model of Klebsiella pneumoniae subsp pneumoniae ST258 490, version 2.01: 15 reactions and 44 genes.
Reactions are grouped by the subsystem they have in other AGORA2 strains.

- (S)-propane-1,2-diol => H2O + Propanal in the cytoplasm. S Propane 1 2 diol dehydratase (EC 4.2.1.28), encoded by B333_RS0117770 or WP_002915744.1 or B333_RS0101735 or WP_002917676.1 or B333_RS0101745 or B333_RS0117780 or WP_002915750.1 or WP_002915746.1 or B333_RS0117775 or B333_RS0101740. MetaNetX MNXR7633.
- 3-Hydroxypropanal + H+ + NADH => Propane-1,3-diol + NAD+ in the cytoplasm. 1,3-propanediol dehydrogenase (EC 1.1.1.202), no gene assigned.
- 2-Hydroxybutyrate + NAD+ <=> 2-Oxobutanoate + H+ + NADH in the cytoplasm. 2-Hydroxybutyrate:NAD+ Oxidoreductase (EC 1.1.1.27), encoded by B333_RS0117400 or B333_RS0115280 or WP_002904491.1 or B333_RS0111530. Rhea 36374; KEGG R01000; MetaNetX MNXR94796.
- 2-Oxobutanoate + CoA => Formate + Propanoyl-CoA in the cytoplasm. 2-Oxobutanoate formate lyase (EC 2.3.1.54), encoded by B333_RS0123180 or B333_RS0102175 or B333_RS0108765 or B333_RS0101435. MetaNetX MNXR3938.
- H2O + Oxaloacetate + Propanoyl-CoA => 2-methylcitrate(3-) + CoA + H+ in the cytoplasm. 2-Methylcitrate Synthase (EC 2.3.3.5), encoded by B333_RS0119120. Rhea 23783; KEGG R00931; MetaNetX MNXR101417.
- FAD + Propanoyl-CoA <=> FADH2 + acryloyl-CoA(4-) in the cytoplasm. Propanoyl-CoA:FAD 2,3-oxidoreductase, encoded by B333_RS0109335 or WP_004151338.1 or B333_RS0109345.
- phosphate + Propanoyl-CoA => CoA + Propanoyl phosphate in the cytoplasm. Phosphate acetyltransferase (EC 2.3.1.8), encoded by WP_002913722.1 or B333_RS0103585 or WP_002913196.1. MetaNetX MNXR4501.
- ADP + Propanoyl phosphate <=> ATP + Propionate in the cytoplasm. Propionate kinase (EC 2.7.2.1), encoded by WP_002913195.1 or B333_RS0102180 or B333_RS0103580 or WP_002915859.1 or B333_RS0102180 or B333_RS0117855 or B333_RS0102180 or WP_002915859.1. MetaNetX MNXR4375.
- ATP + CoA + Propionate => ADP + phosphate + Propanoyl-CoA in the cytoplasm. Acetate Coenzyme A Ligase (ADP-Forming) (EC 6.2.1.13), encoded by (WP_002885145.1 or B333_RS0107640) and unknown gene. MetaNetX MNXR95221.
- (S)-methylmalonyl-CoA(5-) + Pyruvate <=> Oxaloacetate + Propanoyl-CoA in the cytoplasm. S 2 Methyl 3 oxopropanoyl CoA pyruvate carboxyltransferase, encoded by B333_RS0118310 or WP_002886928.1. MetaNetX MNXR84576.
- Malonyl-CoA + Pyruvate <=> Acetyl-CoA + Oxaloacetate in the cytoplasm. Malonyl CoA pyruvate carboxytransferase, encoded by WP_002886928.1 or B333_RS0118310. MetaNetX MNXR14578.
- 3-hydroxypropionate + NAD+ <=> H+ + 3-oxopropanoate + NADH in the cytoplasm. 3-Hydroxypropionate Dehydrogenase (EC 1.1.1.59), encoded by B333_RS0122690. MetaNetX MNXR161.
- CoA + 3-oxopropanoate + NADP+ <=> H+ + Malonyl-CoA + NADPH in the cytoplasm. 3-Oxopropanoate:NADP+ oxidoreductase (decarboxylating, CoA-acetylating), encoded by WP_002905425.1 or B333_RS0106735 or B333_RS0106325 or WP_002920570.1 or WP_002913227.1. MetaNetX MNXR8994.
- Acetoacetate + ATP + CoA => Acetoacetyl-CoA + AMP + Diphosphate in the cytoplasm. Acetoacetyl Coenzyme A:Acetate Coa-Transferase (EC 6.2.1.16), encoded by (WP_002910904.1 or WP_004150815.1 or B333_RS0102340) and unknown gene. Rhea 16120; KEGG R01357; MetaNetX MNXR95136.
- (R)-methylmalonyl-CoA(5-) <=> (S)-methylmalonyl-CoA(5-) in the cytoplasm. methylmalonyl-CoA epimerase (EC 5.1.99.1), encoded by B333_RS0106630. MetaNetX MNXR83385.

Subsystem: Propanoate metabolism